Pathway: Tyrosine metabolism - Salmonella enterica subsp. enterica serovar Typhi P-stx-12
KEGG pathway sex00350
Organism: Salmonella enterica subsp. enterica serovar Typhi P-stx-12 (Prokaryotes > Bacteria > Enterobacteria > Salmonella)
The steps and any description are KEGG's general ones. This genome's genes are matched to them by orthology.
Only part of this genome's gene assignments is listed here.
Class: Metabolism > Amino acid metabolism

[Homoprotocatechuate degradation, homoprotocatechuate => 2-oxohept-3-enedioate (module M00533, partly present)]
(1) 3,4-Dihydroxyphenylacetate <=> 2-Hydroxy-5-carboxymethylmuconate semialdehyde. 3,4-Dihydroxyphenylacetate + Oxygen <=> 2-Hydroxy-5-carboxymethylmuconate semialdehyde (R03303, EC 1.13.11.15). Catalysed by 3,4-dihydroxyphenylacetate 2,3-dioxygenase: STBHUCCB_19310.
(2) 2-Hydroxy-5-carboxymethylmuconate semialdehyde <=> 5-Carboxymethyl-2-hydroxymuconate. Reaction R04418.
(3) 5-Carboxymethyl-2-hydroxymuconate <=> 5-Carboxy-2-oxohept-3-enedioate (R04379, EC 5.3.3.10). Catalysed by 5-carboxymethyl-2-hydroxymuconate isomerase: STBHUCCB_19300.
(4) 5-Carboxy-2-oxohept-3-enedioate => 2-Hydroxyhepta-2,4-dienedioate. 5-Carboxy-2-oxohept-3-enedioate <=> 2-Hydroxyhepta-2,4-dienedioate + CO2 (R04380, EC 4.1.1.68). Catalysed by 5-oxopent-3-ene-1,2,5-tricarboxylate decarboxylase / 2-hydroxyhepta-2,4-diene-1,7-dioate isomerase: STBHUCCB_19340.
(5) 2-Hydroxyhepta-2,4-dienedioate <=> 2-Oxohept-3-enedioate. 2-Oxohept-3-enedioate <=> 2-Hydroxyhepta-2,4-dienedioate (R04134, EC 5.3.3.-). Catalysed by 5-oxopent-3-ene-1,2,5-tricarboxylate decarboxylase / 2-hydroxyhepta-2,4-diene-1,7-dioate isomerase: STBHUCCB_19340.

[Further reactions]
- L-Tyrosine <=> 3-(4-Hydroxyphenyl)pyruvate. L-Tyrosine + 2-Oxoglutarate <=> 3-(4-Hydroxyphenyl)pyruvate + L-Glutamate (R00734, EC 2.6.1.1, 2.6.1.57, 2.6.1.9). Catalysed by aspartate aminotransferase: STBHUCCB_20520; histidinol-phosphate aminotransferase: STBHUCCB_8520; aromatic-amino-acid transaminase: STBHUCCB_43940.
- 4-Maleylacetoacetate <=> 4-Fumarylacetoacetate (R03181, EC 5.2.1.2). Catalysed by maleylacetoacetate isomerase: STBHUCCB_7270.
- 3,4-Dihydroxyphenylacetaldehyde => 3,4-Dihydroxyphenylacetate. 3,4-Dihydroxyphenylacetaldehyde + NAD+ + H2O <=> 3,4-Dihydroxyphenylacetate + NADH + H+ (R03300, EC 1.2.1.39). Catalysed by phenylacetaldehyde dehydrogenase: STBHUCCB_32160.
- 4-Hydroxyphenylacetaldehyde <=> 4-Hydroxyphenylacetate. 4-Hydroxyphenylacetaldehyde + NAD+ + H2O <=> 4-Hydroxyphenylacetate + NADH + H+ (R02695, EC 1.2.1.39). Catalysed by phenylacetaldehyde dehydrogenase: STBHUCCB_32160.
- 2,5-Dihydroxybenzoate => Maleylpyruvate. 2,5-Dihydroxybenzoate + Oxygen <=> Maleylpyruvate (R02656, EC 1.13.11.4). Catalysed by gentisate 1,2-dioxygenase: STBHUCCB_7250.
- 3-Fumarylpyruvate => Pyruvate + Fumarate. 3-Fumarylpyruvate + H2O <=> Fumarate + Pyruvate (R01085, EC 3.7.1.20). Catalysed by fumarylpyruvate hydrolase: STBHUCCB_7260.
- 4-Hydroxyphenylacetate => 3,4-Dihydroxyphenylacetate. 4-Hydroxyphenylacetate + Oxygen + NADH + H+ <=> 3,4-Dihydroxyphenylacetate + NAD+ + H2O (R02698, EC 1.14.14.9). Catalysed by 4-hydroxyphenylacetate 3-monooxygenase: STBHUCCB_19360; flavin reductase (NADH): STBHUCCB_19370.
- 2,4-Dihydroxyhept-2-enedioate => Succinate semialdehyde. Succinate semialdehyde + Pyruvate <=> 2,4-Dihydroxyhept-2-enedioate (R01647, EC 4.1.2.52). Catalysed by 4-hydroxy-2-oxoheptanedioate aldolase: STBHUCCB_19280.
- Succinate semialdehyde => Succinate. Succinate semialdehyde + NAD+ + H2O <=> Succinate + NADH + H+ (R00713, EC 1.2.1.16). Catalysed by succinate-semialdehyde dehydrogenase / glutarate-semialdehyde dehydrogenase: STBHUCCB_28280.
- Succinate semialdehyde => Succinate. Succinate semialdehyde + NADP+ + H2O <=> Succinate + NADPH + H+ (R00714, EC 1.2.1.16, 1.2.1.79). Catalysed by succinate-semialdehyde dehydrogenase / glutarate-semialdehyde dehydrogenase: STBHUCCB_28280.
- 3-Hydroxyphenylacetate => 3,4-Dihydroxyphenylacetate. 3-Hydroxyphenylacetate + Oxygen + NADH + H+ <=> 3,4-Dihydroxyphenylacetate + NAD+ + H2O (R03299, EC 1.14.14.9). Catalysed by 4-hydroxyphenylacetate 3-monooxygenase: STBHUCCB_19360; flavin reductase (NADH): STBHUCCB_19370.
- 3,4-Dihydroxyphenylethyleneglycol <=> 3,4-Dihydroxymandelaldehyde. 3,4-Dihydroxyphenylethyleneglycol + NAD+ <=> 3,4-Dihydroxymandelaldehyde + NADH + H+ (R04880, EC 1.1.1.1). Catalysed by alcohol dehydrogenase: STBHUCCB_37620; acetaldehyde dehydrogenase / alcohol dehydrogenase: STBHUCCB_17650; alcohol dehydrogenase, propanol-preferring: STBHUCCB_15790.

[Compounds on the reference map, across all species]
Pyruvate; Succinate; L-Tyrosine; Fumarate; Phenol; Acetoacetate; Succinate semialdehyde; 3,4-Dihydroxy-L-phenylalanine; Tyramine; Hydroquinone; Homogentisate; L-Noradrenaline; 2,5-Dihydroxybenzoate; 4-Hydroxyphenylacetate; L-Adrenaline; Dopaquinone; 4-Maleylacetoacetate; 3,5-Diiodo-L-tyrosine; 4-Fumarylacetoacetate; 3,4-Dihydroxyphenylacetate; 3-(4-Hydroxyphenyl)pyruvate; 3-(3,4-Dihydroxyphenyl)lactate; L-Dopachrome; Thyroxine; Rosmarinate; Maleylpyruvate; N-Methyltyramine; Triiodothyronine; 3-Fumarylpyruvate; 3-Iodo-L-tyrosine; 2-Oxohept-3-enedioate; 4-Chlorophenylacetate; 3-(4-Hydroxyphenyl)lactate; Dopamine; 4-Hydroxyphenylacetaldehyde; 3,4-Dihydroxyphenylacetaldehyde; 3-(3,4-Dihydroxyphenyl)pyruvate; 5-Carboxy-2-oxohept-3-enedioate; 5,6-Dihydroxyindole-2-carboxylate; 5-Carboxymethyl-2-hydroxymuconate; 3-Amino-3-(4-hydroxyphenyl)propanoate; 2-Hydroxy-5-carboxymethylmuconate semialdehyde; 4-(L-Alanin-3-yl)-2-hydroxy-cis,cis-muconate 6-semialdehyde; 5-(L-Alanin-3-yl)-2-hydroxy-cis,cis-muconate 6-semialdehyde; 4-Hydroxyphenylacetyl-CoA; 2-Hydroxy-3-(4-hydroxyphenyl)propenoate; 3,4-Dihydroxyphenylethyleneglycol; 3,4-Dihydroxymandelaldehyde; 5,6-Dihydroxyindole; Indole-5,6-quinone; 3,4-Dihydroxymandelate; 3-Methoxy-4-hydroxyphenylacetaldehyde; Homovanillate; 3-Methoxy-4-hydroxyphenylglycolaldehyde; 3-Methoxy-4-hydroxymandelate; Gentisate aldehyde; 3-Methoxytyramine; L-Metanephrine; L-Normetanephrine; 3-Hydroxyphenylacetate; 3-Methoxy-4-hydroxyphenylethyleneglycol; 4-Hydroxyphenylacetylglutamic acid; p-Hydroxyphenylacetylglycine; 2-Hydroxyhepta-2,4-dienedioate; 2-Carboxy-2,3-dihydro-5,6-dihydroxyindole; 4-Hydroxyphenylethanol; Salidroside; Stizolobate; Stizolobinate; Hordenine; 2,4-Dihydroxyhept-2-enedioate; 3,4-Dihydroxyphenylpropanoate; Cysteinyldopa; Phaeomelanin; Eumelanin; 5,6-Indolequinone-2-carboxylic acid
